One subsystem of blankName (saracardoso/Metabolic_Models), a genome-scale metabolic model of Homo sapiens: 28 reactions and 10 genes.

1. MAR02117, EC 1.14.13.-
   H+ + NADPH + O2 + vitamin D3 → calcidiol + H2O + NADP+  (mitochondria)
   Genes: CYP2E1 or CYP27A1
   Evidence: PMID 7937829 Closed in the default model.

2. MAR02138, EC 1.14.13.126
   calcidiol + H+ + NADPH + O2 → (24R)-24,25-dihydroxycalciol + H2O + NADP+  (mitochondria)
   Genes: CYP24A1
   Evidence: PMID 12466393, 12485911

3. MAR02140, EC 1.14.13.126
   (24R)-24,25-dihydroxycalciol + H+ + NADH + O2 → calcitetrol + H2O + NAD+  (mitochondria)
   Genes: CYP24A1 Closed in the default model.

4. MAR02143, EC 1.14.13.-
   calcitetrol + H+ + NADPH + O2 → 24-oxo-1alpha,25-dihydroxyvitamin D3 + 2 H2O + NADP+  (mitochondria)
   Genes: COQ6 or CYP2E1 or CYP4V2

5. MAR02145, EC 1.14.13.-
   24-oxo-1alpha,25-dihydroxyvitamin D3 + H+ + NADPH + O2 → 24-oxo-1alpha,23,25-trihydroxyvitamin D3 + H2O + NADP+  (mitochondria)
   Genes: COQ6 or CYP2E1 or CYP4V2
   Evidence: PMID 11012668

6. MAR08006
   (24R)-24,25-dihydroxycalciol + H+ + NADPH + O2 → calcitetrol + H2O + NADP+  (mitochondria) Closed in the default model.

7. RE1309M, EC 3.4.24.16
   (24R)-24,25-dihydroxycalciol + H+ + NADH + O2 → 23S,25,26-trihydroxyvitamin D3 + H2O + NAD+  (mitochondria)
   Genes: CYP24A1
   Evidence: PMID 11012668

8. MAR02134, EC 1.14.13.-
   23S,25,26-trihydroxyvitamin D3 + O2 → 25-hydroxyvitamin D3-26,23-lactol + H2O2  (mitochondria)
   Genes: COQ6 or CYP2E1 or CYP4V2
   Evidence: PMID 11012668

9. MAR02136, EC 1.14.13.-
   25-hydroxyvitamin D3-26,23-lactol + O2 → 25-hydroxyvitamin D3-26,23-lactone + H2O2  (mitochondria)
   Genes: COQ6 or CYP2E1 or CYP4V2
   Evidence: PMID 11012668

10. MAR08008
   calcidiol + H+ + NADPH + O2 → calcitriol + H2O + NADP+  (mitochondria)
   Genes: LRP2 and CUBN and CYP27B1 and GC Closed in the default model.

11. MAR02130, EC 1.14.13.-
   23s,25-dihydroxyvitamin D3 + H2O + NADP+ → calcidiol + H+ + NADPH + O2  (mitochondria)
   Genes: COQ6 or CYP2E1 or CYP4V2
   Evidence: PMID 11012668 Closed in the default model.

12. MAR02132, EC 1.14.13.-
   23s,25-dihydroxyvitamin D3 + H+ + NADH + O2 → 23S,25,26-trihydroxyvitamin D3 + H2O + NAD+  (mitochondria)
   Genes: COQ6 or CYP2E1 or CYP4V2
   Evidence: PMID 11012668 Closed in the default model.

13. MAR07996, EC 1.14.13.15
   H+ + NADPH + O2 + vitamin D2 → 25-hydroxyvitamin D2 + H2O + NADP+  (mitochondria)
   Genes: CYP27A1

14. MAR07999, EC 1.14.13.126
   25-hydroxyvitamin D2 + H+ + NADPH + O2 → 24R,25-dihyoxyvitamin D2 + H2O + NADP+  (mitochondria)
   Genes: CYP24A1

15. MAR08004
   25-hydroxyvitamin D2 + H+ + NADPH + O2 → 1-alpha,25-dihydroxyvitamin D2 + H2O + NADP+  (mitochondria)
   Genes: LRP2 and CUBN and CYP27B1 and GC Closed in the default model.

16. MAR08011
   previtamin D3 → provitamin D3  (cytosol) Closed in the default model.

17. MAR02114
   provitamin D3 → vitamin D3  (cytosol)

18. MAR02115, EC 1.14.13.159
   H+ + NADPH + O2 + vitamin D3 → calcidiol + H2O + NADP+  (cytosol)
   Genes: CYP2R1
   Evidence: PMID 15465040, 7937829

19. MAR02118, EC 1.14.13.13
   calcidiol + H+ + NADPH + O2 → calcitriol + H2O + NADP+  (cytosol)
   Genes: LRP2 and CUBN and CYP27B1 and GC
   Evidence: PMID 11856765, 12855575 Closed in the default model.

20. MAR02129, EC 1.14.13.-
   calcidiol + H+ + NADPH + O2 → 23s,25-dihydroxyvitamin D3 + H2O + NADP+  (cytosol)
   Genes: COQ6 or CYP2E1 or CYP4V2
   Evidence: PMID 11012668

21. MAR02131, EC 1.14.13.-
   23s,25-dihydroxyvitamin D3 + H+ + NADH + O2 → 23S,25,26-trihydroxyvitamin D3 + H2O + NAD+  (cytosol)
   Genes: COQ6 or CYP2E1 or CYP4V2
   Evidence: PMID 11012668

22. MAR02133, EC 1.14.13.-
   23S,25,26-trihydroxyvitamin D3 + O2 → 25-hydroxyvitamin D3-26,23-lactol + H2O2  (cytosol)
   Genes: COQ6 or CYP2E1 or CYP4V2
   Evidence: PMID 11012668

23. MAR02135, EC 1.14.13.-
   25-hydroxyvitamin D3-26,23-lactol + O2 → 25-hydroxyvitamin D3-26,23-lactone + H2O2  (cytosol)
   Genes: COQ6 or CYP2E1 or CYP4V2
   Evidence: PMID 11012668

24. MAR02137, EC 1.14.13.126
   calcidiol + H+ + NADPH + O2 → (24R)-24,25-dihydroxycalciol + H2O + NADP+  (cytosol)
   Genes: CYP24A1
   Evidence: PMID 12466393, 12485911

25. MAR02139, EC 1.14.13.126
   (24R)-24,25-dihydroxycalciol + H+ + NADH + O2 → calcitetrol + H2O + NAD+  (cytosol)
   Genes: CYP24A1

26. MAR02142, EC 1.14.13.-
   calcitetrol + H+ + NADPH + O2 → 24-oxo-1alpha,25-dihydroxyvitamin D3 + 2 H2O + NADP+  (cytosol)
   Genes: COQ6 or CYP2E1 or CYP4V2

27. MAR02144, EC 1.14.13.-
   24-oxo-1alpha,25-dihydroxyvitamin D3 + H+ + NADPH + O2 → 24-oxo-1alpha,23,25-trihydroxyvitamin D3 + H2O + NADP+  (cytosol)
   Genes: COQ6 or CYP2E1 or CYP4V2
   Evidence: PMID 11012668

28. MAR08014
   previtamin D3 → vitamin D3  (cytosol) Closed in the default model.

Genes: CYP2R1, CYP2E1, CYP27A1, LRP2, CUBN, CYP27B1, GC, COQ6, CYP4V2, CYP24A1

Subsystem: Vitamin D metabolism